One subsystem of RA9 (SystemsBioinformatics/pub-data), a genome-scale metabolic model of Pseudomonas putida KT2440: 4 reactions and 3 genes.

1. cobinamide adenosyltransferase, EC 2.5.1.17
   ATP + cobinamide -> adenosylcobinamide + PPPi  (system)
   Genes: PP_1672

2. ATP:adenosylcobinamide phosphotransferase, EC 2.7.1.156
   adenosylcobinamide + ATP -> adenosyl-cobinamide phosphate + ADP + H+  (system)
   Genes: PP_1678

3. cobinamide phosphate guanylyltransferase;GTP:adenosylcobinamide-phosphate guanylyltransferase, EC 2.7.7.62
   adenosyl-cobinamide phosphate + GTP + H+ -> adenosylcobinamide-GDP + diphosphate  (system)
   Genes: PP_1678

4. nicotinate D-ribonucleotide:5,6-dimethylbenzimidazole phospho-D-ribosyltransferase;nicotinate-nucleotide--dimethylbenzimidazole phosphoribosyltransferase, EC 2.4.2.21
   5,6-dimethylbenzimidazole + beta-nicotinate D-ribonucleotide -> alpha-ribazole 5'-phosphate + nicotinate + H+  (system)
   Genes: PP_1679

Subsystem: adenosylcobalamin salvage from cobinamide I